A KEGG organism pathway
Organism: Tardiphaga sp. vice278 (Prokaryotes > Bacteria > Alphaproteobacteria > Tardiphaga)
Derived from the reference map by orthology, which does not show that the pathway is active here.
Only part of this genome's gene assignments is listed here.

Reactions:
Thiosulfate => Sulfate. Thiosulfate + 5 H2O + 8 Ferricytochrome c <=> 2 Sulfate + 8 Ferrocytochrome c + 10 H+ (R10151). Catalysed by sulfane dehydrogenase subunit SoxC: soxC (FNL53_15405); sulfur-oxidizing protein SoxY: soxY (FNL53_15390); sulfur-oxidizing protein SoxZ: soxZ (FNL53_15395).
Hydrogen sulfide => L-Cysteine. O-Acetyl-L-serine + Hydrogen sulfide <=> L-Cysteine + Acetate (R00897, EC 2.5.1.47). Catalysed by cysteine synthase: cysK (FNL53_16540).

This pathway is Sulfur cycle - Tardiphaga sp. vice278.
KEGG pathway tarc01320
Class: Pathway map

Modules complete in this genome:
Cysteine biosynthesis, serine => cysteine (M00021)
